A KEGG organism pathway
Organism: Ralstonia nicotianae (Prokaryotes > Bacteria > Betaproteobacteria > Ralstonia) (part 5 of 9)
Projected from a reference pathway through KEGG orthologs, so not all of it need apply to this organism.

[Reaction sequence 69 (genes listed for only part of it)]
5. 3-Oxo-5,6-dehydrosuberyl-CoA semialdehyde <=> 3-Oxo-5,6-dehydrosuberyl-CoA. Reaction R09820. No gene is listed for this step.
6. 3-Oxo-5,6-dehydrosuberyl-CoA <=> 5-Carboxy-2-pentenoyl-CoA. 3-Oxo-5,6-dehydrosuberyl-CoA + CoA <=> 5-Carboxy-2-pentenoyl-CoA + Acetyl-CoA (R09839, EC 2.3.1.223). Catalysed by 2-(1,2-epoxy-1,2-dihydrophenyl)acetyl-CoA isomerase: paaB.
7. 5-Carboxy-2-pentenoyl-CoA <=> (3S)-3-Hydroxyadipyl-CoA. 5-Carboxy-2-pentenoyl-CoA + H2O <=> (3S)-3-Hydroxyadipyl-CoA (R06942, EC 4.2.1.17). Catalysed by enoyl-CoA hydratase: GO999_02570.
8. (3S)-3-Hydroxyadipyl-CoA <=> 3-Oxoadipyl-CoA. (3S)-3-Hydroxyadipyl-CoA + NAD+ <=> 3-Oxoadipyl-CoA + NADH + H+ (R06941, EC 1.1.1.157). Catalysed by 3-hydroxybutyryl-CoA dehydrogenase: GO999_06800, GO999_15570.
9. 3-Oxoadipyl-CoA <=> Succinyl-CoA. Succinyl-CoA + Acetyl-CoA <=> CoA + 3-Oxoadipyl-CoA (R00829, EC 2.3.1.16). Catalysed by acetyl-CoA acyltransferase: GO999_14290.

[Reaction sequence 70 (genes listed for only part of it)]
1. Glycine <=> L-Serine. 5,10-Methylenetetrahydrofolate + Glycine + H2O <=> Tetrahydrofolate + L-Serine (R00945, EC 2.1.2.1). Catalysed by glycine hydroxymethyltransferase: GO999_12930.
2. L-Serine <=> Hydroxypyruvate. Reaction R00588. No gene is listed for this step.
3. Hydroxypyruvate <=> D-Glycerate. D-Glycerate + NAD+ <=> Hydroxypyruvate + NADH + H+ (R01388, EC 1.1.1.81). Catalysed by glyoxylate/hydroxypyruvate/2-ketogluconate reductase: GO999_11315, GO999_18730; glyoxylate/hydroxypyruvate reductase: GO999_15455.
4. D-Glycerate <=> 2-Phospho-D-glycerate. D-Glycerate + ATP <=> 2-Phospho-D-glycerate + ADP (R08572, EC 2.7.1.165). Catalysed by glycerate 2-kinase: GO999_14230, GO999_21140.
5. 2-Phospho-D-glycerate <=> Phosphoenolpyruvate. Reaction R00658 (GO999_10825), as in step 2 of reaction sequence 14.
6. Phosphoenolpyruvate <=> Oxaloacetate. Reaction R00345 (GO999_05130), as in step 3 of reaction sequence 62.
7. Oxaloacetate <=> (S)-Malate. Reaction R00342 (GO999_06875), as in step 10 of reaction sequence 4.
8. (S)-Malate <=> L-Malyl-CoA. Reaction R01256. No gene is listed for this step.
9. L-Malyl-CoA <=> Glyoxylate. Reaction R00473. No gene is listed for this step.
10. Glyoxylate <=> Glycine. Reaction R00588. No gene is listed for this step.

[Reaction sequence 71]
1. L-Glutamine <=> Carbamoyl phosphate. 2 ATP + L-Glutamine + HCO3- + H2O <=> 2 ADP + Orthophosphate + L-Glutamate + Carbamoyl phosphate (R00575, EC 6.3.5.5). Catalysed by carbamoyl-phosphate synthase large subunit: carB (GO999_07370); carbamoyl-phosphate synthase small subunit: GO999_07360.
2. Carbamoyl phosphate <=> N-Carbamoyl-L-aspartate. Carbamoyl phosphate + L-Aspartate <=> Orthophosphate + N-Carbamoyl-L-aspartate (R01397, EC 2.1.3.2). Catalysed by aspartate carbamoyltransferase catalytic subunit: GO999_13195.
3. N-Carbamoyl-L-aspartate <=> (S)-Dihydroorotate. (S)-Dihydroorotate + H2O <=> N-Carbamoyl-L-aspartate (R01993, EC 3.5.2.3). Catalysed by dihydroorotase: GO999_13190, pyrC (GO999_14225).
4. (S)-Dihydroorotate <=> Orotate. (S)-Dihydroorotate + Quinone <=> Orotate + Hydroquinone (R01868, EC 1.3.5.2). Catalysed by dihydroorotate dehydrogenase: GO999_07875.
5. Orotate + 5-Phospho-alpha-D-ribose 1-diphosphate <=> Orotidine 5'-phosphate. Orotidine 5'-phosphate + Diphosphate <=> Orotate + 5-Phospho-alpha-D-ribose 1-diphosphate (R01870, EC 2.4.2.10). Catalysed by orotate phosphoribosyltransferase: pyrE (GO999_15985).
6. Orotidine 5'-phosphate <=> UMP. Orotidine 5'-phosphate <=> UMP + CO2 (R00965, EC 4.1.1.23). Catalysed by orotidine-5'-phosphate decarboxylase: pyrF (GO999_03090).

[Reaction sequence 72 (genes listed for only part of it)]
1. L-Serine <=> O-Phospho-L-serine. Reaction R12344. No gene is listed for this step.
2. O-Phospho-L-serine <=> N-[(2S)-2-Amino-2-carboxyethyl]-L-glutamate. O-Phospho-L-serine + L-Glutamate <=> N-[(2S)-2-Amino-2-carboxyethyl]-L-glutamate + Orthophosphate (R11705, EC 2.5.1.140). Catalysed by N-(2-amino-2-carboxyethyl)-L-glutamate synthase: sbnA (GO999_24055).
3. N-[(2S)-2-Amino-2-carboxyethyl]-L-glutamate <=> L-2,3-Diaminopropanoate. N-[(2S)-2-Amino-2-carboxyethyl]-L-glutamate + NAD+ + H2O <=> 2-Oxoglutarate + L-2,3-Diaminopropanoate + NADH + H+ (R11655, EC 1.5.1.51). Catalysed by N-[(2S)-2-amino-2-carboxyethyl]-L-glutamate dehydrogenase: sbnB (GO999_24060).
4. L-2,3-Diaminopropanoate + Citrate <=> 2-[(L-Alanin-3-ylcarbamoyl)methyl]-2-hydroxybutanedioate. ATP + L-2,3-Diaminopropanoate + Citrate <=> AMP + Diphosphate + 2-[(L-Alanin-3-ylcarbamoyl)methyl]-2-hydroxybutanedioate (R12308, EC 6.3.2.54). Catalysed by L-2,3-diaminopropanoate---citrate ligase: GO999_24075.
5. 2-[(L-Alanin-3-ylcarbamoyl)methyl]-2-hydroxybutanedioate <=> 2-[(2-Aminoethylcarbamoyl)methyl]-2-hydroxybutanedioate. 2-[(L-Alanin-3-ylcarbamoyl)methyl]-2-hydroxybutanedioate <=> 2-[(2-Aminoethylcarbamoyl)methyl]-2-hydroxybutanedioate + CO2 (R12309, EC 4.1.1.117). Catalysed by 2-[(L-alanin-3-ylcarbamoyl)methyl]-2-hydroxybutanedioate decarboxylase: GO999_24090.
6. 2-[(2-Aminoethylcarbamoyl)methyl]-2-hydroxybutanedioate <=> 2-[(L-Alanin-3-ylcarbamoyl)methyl]-3-(2-aminoethylcarbamoyl)-2-hydroxypropanoate. ATP + 2-[(2-Aminoethylcarbamoyl)methyl]-2-hydroxybutanedioate + L-2,3-Diaminopropanoate <=> AMP + Diphosphate + 2-[(L-Alanin-3-ylcarbamoyl)methyl]-3-(2-aminoethylcarbamoyl)-2-hydroxypropanoate (R12311, EC 6.3.2.55). Catalysed by 2-[(L-alanin-3-ylcarbamoyl)methyl]-3-(2-aminoethylcarbamoyl)-2-hydroxypropanoate/diaminobutyryl-citryl-ethanolamine synthase: GO999_24080.
7. 2-[(L-Alanin-3-ylcarbamoyl)methyl]-3-(2-aminoethylcarbamoyl)-2-hydroxypropanoate <=> Staphyloferrin B. ATP + 2-[(L-Alanin-3-ylcarbamoyl)methyl]-3-(2-aminoethylcarbamoyl)-2-hydroxypropanoate + 2-Oxoglutarate <=> AMP + Diphosphate + Staphyloferrin B (R12312, EC 6.3.2.56). Catalysed by staphyloferrin B/achromobactin synthase: GO999_24065.

[Reaction sequence 73 (genes listed for only part of it)]
1. L-Tryptophan <=> L-Formylkynurenine. L-Tryptophan + Oxygen <=> L-Formylkynurenine (R00678, EC 1.13.11.11). Catalysed by tryptophan 2,3-dioxygenase: GO999_12775, GO999_17555.
2. L-Formylkynurenine <=> L-Kynurenine. L-Formylkynurenine + H2O <=> Formate + L-Kynurenine (R01959, EC 3.5.1.9). Catalysed by arylformamidase: kynB (GO999_12765).
3. L-Kynurenine <=> 3-Hydroxy-L-kynurenine. Reaction R01960. No gene is listed for this step.
4. 3-Hydroxy-L-kynurenine <=> 3-Hydroxyanthranilate. 3-Hydroxy-L-kynurenine + H2O <=> 3-Hydroxyanthranilate + L-Alanine (R02668, EC 3.7.1.3). Catalysed by kynureninase: kynU (GO999_12770).
5. 3-Hydroxyanthranilate <=> 2-Amino-3-carboxymuconate semialdehyde. Reaction R02665. No gene is listed for this step.
6. 2-Amino-3-carboxymuconate semialdehyde <=> Quinolinate. Quinolinate + H2O <=> 2-Amino-3-carboxymuconate semialdehyde (R04293). Non-enzymatic.
7. Quinolinate <=> Nicotinate D-ribonucleotide. Reaction R03348 (GO999_04425), as in step 3 of reaction sequence 19.
8. Nicotinate D-ribonucleotide <=> Deamino-NAD+. Reaction R03005 (GO999_05905, GO999_18205), as in step 4 of reaction sequence 19.
9. Deamino-NAD+ <=> NAD+. Reaction R00257 (GO999_05190), as in step 5 of reaction sequence 19.

[Reaction sequence 74 (genes listed for only part of it)]
1. Sulfur-carrier protein <=> Adenylyl-[sulfur-carrier protein]. Reaction R07459. No gene is listed for this step.
2. Adenylyl-[sulfur-carrier protein] <=> Thiocarboxy-[sulfur-carrier protein]. Reaction R07461. No gene is listed for this step.
3. New starting compound: Glycine <=> Iminoglycine. Glycine + Oxygen <=> Iminoglycine + Hydrogen peroxide (R07463, EC 1.4.3.19). Catalysed by glycine oxidase: GO999_16140.
4. 1-Deoxy-D-xylulose 5-phosphate + Iminoglycine + Thiocarboxy-[sulfur-carrier protein] <=> 2-[(2R,5Z)-2-Carboxy-4-methylthiazol-5(2H)-ylidene]ethyl phosphate. 1-Deoxy-D-xylulose 5-phosphate + Iminoglycine + Thiocarboxy-[sulfur-carrier protein] <=> 2-[(2R,5Z)-2-Carboxy-4-methylthiazol-5(2H)-ylidene]ethyl phosphate + Sulfur-carrier protein + 2 H2O (R10247, EC 2.8.1.10). Catalysed by thiazole synthase: GO999_16150.
5. 2-[(2R,5Z)-2-Carboxy-4-methylthiazol-5(2H)-ylidene]ethyl phosphate <=> 2-(2-Carboxy-4-methylthiazol-5-yl)ethyl phosphate. Reaction R09977. No gene is listed for this step.
6. New starting compound: Aminoimidazole ribotide <=> 4-Amino-2-methyl-5-(phosphooxymethyl)pyrimidine. Aminoimidazole ribotide + S-Adenosyl-L-methionine <=> 4-Amino-2-methyl-5-(phosphooxymethyl)pyrimidine + 5'-Deoxyadenosine + L-Methionine + Formate + CO (R03472, EC 4.1.99.17). Catalysed by phosphomethylpyrimidine synthase: thiC (GO999_16135).
7. 4-Amino-2-methyl-5-(phosphooxymethyl)pyrimidine <=> 4-Amino-5-hydroxymethyl-2-methylpyrimidine diphosphate. ATP + 4-Amino-2-methyl-5-(phosphooxymethyl)pyrimidine <=> ADP + 4-Amino-5-hydroxymethyl-2-methylpyrimidine diphosphate (R04509, EC 2.7.4.7). Catalysed by hydroxymethylpyrimidine/phosphomethylpyrimidine kinase: thiD (GO999_16205).
8. 4-Amino-5-hydroxymethyl-2-methylpyrimidine diphosphate + 2-(2-Carboxy-4-methylthiazol-5-yl)ethyl phosphate <=> Thiamin monophosphate. 4-Amino-5-hydroxymethyl-2-methylpyrimidine diphosphate + 2-(2-Carboxy-4-methylthiazol-5-yl)ethyl phosphate <=> Thiamin monophosphate + Diphosphate + CO2 (R10712, EC 2.5.1.3). Catalysed by thiamine-phosphate pyrophosphorylase: GO999_16155.
9. Thiamin monophosphate <=> Thiamin diphosphate. ATP + Thiamin monophosphate <=> ADP + Thiamin diphosphate (R00617, EC 2.7.4.16). Catalysed by thiamine-monophosphate kinase: thiL (GO999_03110).

[Reaction sequence 75 (genes listed for only part of it)]
1. D-Erythrose 4-phosphate <=> 4-Phospho-D-erythronate. Reaction R01825. No gene is listed for this step.
2. 4-Phospho-D-erythronate <=> 2-Oxo-3-hydroxy-4-phosphobutanoate. Reaction R04210. No gene is listed for this step.
3. 2-Oxo-3-hydroxy-4-phosphobutanoate <=> O-Phospho-4-hydroxy-L-threonine. O-Phospho-4-hydroxy-L-threonine + 2-Oxoglutarate <=> 2-Oxo-3-hydroxy-4-phosphobutanoate + L-Glutamate (R05085, EC 2.6.1.52). Catalysed by phosphoserine aminotransferase: serC.
4. O-Phospho-4-hydroxy-L-threonine <=> 2-Amino-3-oxo-4-phosphonooxybutyrate. O-Phospho-4-hydroxy-L-threonine + NAD+ <=> 2-Amino-3-oxo-4-phosphonooxybutyrate + NADH + H+ (R05681, EC 1.1.1.262). Catalysed by 4-hydroxythreonine-4-phosphate dehydrogenase: pdxA (GO999_14060).
5. 2-Amino-3-oxo-4-phosphonooxybutyrate <=> 3-Amino-2-oxopropyl phosphate. 2-Amino-3-oxo-4-phosphonooxybutyrate <=> 3-Amino-2-oxopropyl phosphate + CO2 (R07406, EC 1.1.1.262). Catalysed by 4-hydroxythreonine-4-phosphate dehydrogenase: pdxA.
6. 3-Amino-2-oxopropyl phosphate <=> Pyridoxine phosphate. 3-Amino-2-oxopropyl phosphate + 1-Deoxy-D-xylulose 5-phosphate <=> Pyridoxine phosphate + Orthophosphate + 2 H2O (R05838, EC 2.6.99.2). Catalysed by pyridoxine 5-phosphate synthase: pdxJ (GO999_11155).
7. Pyridoxine phosphate <=> Pyridoxal phosphate. Pyridoxine phosphate + Oxygen <=> Hydrogen peroxide + Pyridoxal phosphate (R00278, EC 1.4.3.5). Catalysed by pyridoxamine 5'-phosphate oxidase: GO999_12730, pdxH (GO999_17475).

[Reaction sequence 76]
1. Nitrate <=> Nitrite. Reaction R00798 (GO999_18885, narH, GO999_20125, narI), as in step 1 of reaction sequence 52.
2. Nitrite <=> Nitric oxide. Nitric oxide + H2O + Ferricytochrome c <=> Nitrite + Ferrocytochrome c + H+ (R00783, EC 1.7.2.1). Catalysed by nitrite reductase (NO-forming): nirK (GO999_21410). Alternatively: Nitric oxide + H2O + Oxidized azurin <=> Nitrite + Reduced azurin + H+ (R00785, EC 1.7.2.1). Catalysed by nitrite reductase (NO-forming): nirK.
3. Nitric oxide <=> Nitrous oxide. 2 Nitric oxide + 2 Ferrocytochrome c + 2 H+ <=> Nitrous oxide + 2 Ferricytochrome c + H2O (R00294, EC 1.7.2.5). Catalysed by nitric oxide reductase subunit B: GO999_21420.
4. Nitrous oxide <=> Nitrogen. Nitrogen + 2 Ferricytochrome c + H2O <=> Nitrous oxide + 2 Ferrocytochrome c + 2 H+ (R02804, EC 1.7.2.4). Catalysed by nitrous-oxide reductase: GO999_20715.

[Reaction sequence 77 (genes listed for only part of it)]
1. D-Glucose 1-phosphate <=> ADP-glucose. Reaction R00948. No gene is listed for this step.
2. ADP-glucose <=> Amylose. ADP-glucose + Amylose <=> ADP + Amylose (R02421, EC 2.4.1.21). Catalysed by starch synthase: glgA (GO999_23220).
3. Amylose <=> Starch (R02110, EC 2.4.1.18). Catalysed by 1,4-alpha-glucan branching enzyme: glgB (GO999_23205).
4. Starch <=> Maltodextrin. Starch + n H2O <=> (n+1) Maltodextrin (R11261, EC 3.2.1.68). Catalysed by isoamylase: glgX (GO999_23200).
5. Maltodextrin <=> 1-alpha-D-[(1->4)-alpha-D-Glucosyl](n-1)-alpha-D-glucopyranoside (R01824, EC 5.4.99.15). Catalysed by (1->4)-alpha-D-glucan 1-alpha-D-glucosylmutase: treY (GO999_23185).
6. 1-alpha-D-[(1->4)-alpha-D-Glucosyl](n-1)-alpha-D-glucopyranoside <=> alpha,alpha-Trehalose. 1-alpha-D-[(1->4)-alpha-D-Glucosyl](n-1)-alpha-D-glucopyranoside + H2O <=> alpha,alpha-Trehalose + Maltodextrin (R11256, EC 3.2.1.141). Catalysed by maltooligosyltrehalose trehalohydrolase: treZ (GO999_23195).

[Reaction sequence 78 (genes listed for only part of it)]
1. Sedoheptulose 7-phosphate <=> D-glycero-beta-D-manno-Heptose 7-phosphate. Reaction R05645. No gene is listed for this step.
2. D-glycero-beta-D-manno-Heptose 7-phosphate <=> D-glycero-beta-D-manno-Heptose 1,7-bisphosphate. ATP + D-glycero-beta-D-manno-Heptose 7-phosphate <=> ADP + D-glycero-beta-D-manno-Heptose 1,7-bisphosphate (R05646, EC 2.7.1.167). Catalysed by D-glycero-beta-D-manno-heptose-7-phosphate kinase: rfaE1 (GO999_11840).
3. D-glycero-beta-D-manno-Heptose 1,7-bisphosphate <=> D-glycero-beta-D-manno-Heptose 1-phosphate. D-glycero-beta-D-manno-Heptose 1,7-bisphosphate + H2O <=> D-glycero-beta-D-manno-Heptose 1-phosphate + Orthophosphate (R05647, EC 3.1.3.82). Catalysed by D-glycero-D-manno-heptose 1,7-bisphosphate phosphatase: gmhB (GO999_14030).
4. D-glycero-beta-D-manno-Heptose 1-phosphate <=> ADP-D-glycero-beta-D-manno-heptose. ATP + D-glycero-beta-D-manno-Heptose 1-phosphate <=> Diphosphate + ADP-D-glycero-beta-D-manno-heptose (R05644, EC 2.7.7.70). Catalysed by D-glycero-beta-D-manno-heptose 1-phosphate adenylyltransferase: rfaE2 (GO999_15180).
5. ADP-D-glycero-beta-D-manno-heptose <=> ADP-L-glycero-beta-D-manno-heptose (R05176, EC 5.1.3.20). Catalysed by ADP-L-glycero-D-manno-heptose 6-epimerase: rfaD (GO999_11835).

[Reaction sequence 79]
1. Sulfate <=> Adenylyl sulfate. ATP + Sulfate <=> Diphosphate + Adenylyl sulfate (R00529, EC 2.7.7.4). Catalysed by sulfate adenylyltransferase subunit 1: GO999_04825; sulfate adenylyltransferase subunit 2: cysD (GO999_04820).
2. Adenylyl sulfate <=> 3'-Phosphoadenylyl sulfate. ATP + Adenylyl sulfate <=> ADP + 3'-Phosphoadenylyl sulfate (R00509, EC 2.7.1.25). Catalysed by adenylylsulfate kinase: cysC (GO999_01050), cysC (GO999_22840).
3. 3'-Phosphoadenylyl sulfate <=> Sulfite. Thioredoxin + 3'-Phosphoadenylyl sulfate <=> Thioredoxin disulfide + Sulfite + Adenosine 3',5'-bisphosphate (R02021, EC 1.8.4.8). Catalysed by phosphoadenosine phosphosulfate reductase: GO999_04815.
4. Sulfite <=> Hydrogen sulfide. Hydrogen sulfide + 3 NADP+ + 3 H2O <=> Sulfite + 3 NADPH + 3 H+ (R00858, EC 1.8.1.2). Catalysed by sulfite reductase (NADPH) hemoprotein beta-component: GO999_04805, GO999_08915.

[Reaction sequence 80 (genes listed for only part of it)]
1. Acetyl-CoA <=> Acetoacetyl-CoA. Reaction R00238 (GO999_07940, GO999_08050, GO999_08440, GO999_15385, GO999_14290), as in step 28 of reaction sequence 2.
2. Acetoacetyl-CoA + Acetyl-CoA <=> (S)-3-Hydroxy-3-methylglutaryl-CoA. Reaction R01978. No gene is listed for this step.
3. (S)-3-Hydroxy-3-methylglutaryl-CoA <=> Acetoacetate + Acetyl-CoA. Reaction R01360 (GO999_15460), as in step 8 of reaction sequence 13.
4. Acetoacetate <=> (R)-3-Hydroxybutanoate. (R)-3-Hydroxybutanoate + NAD+ <=> Acetoacetate + NADH + H+ (R01361, EC 1.1.1.30). Catalysed by 3-hydroxybutyrate dehydrogenase: GO999_07625, GO999_19325.
5. From the product of step 3: Acetoacetate <=> Acetone. Acetoacetate <=> Acetone + CO2 (R01366, EC 4.1.1.4). Catalysed by acetoacetate decarboxylase: GO999_19320.

[Reaction sequence 81 (genes listed for only part of it)]
1. Betaine <=> N,N-Dimethylglycine. Reaction R13016. No gene is listed for this step.
2. N,N-Dimethylglycine <=> Sarcosine. Reaction R01564 or R01565 or R13028. No gene is listed for this step.
3. Sarcosine <=> Glycine. Sarcosine + H2O + Oxygen <=> Glycine + Formaldehyde + Hydrogen peroxide (R00610, EC 1.5.3.1). Catalysed by sarcosine oxidase, subunit alpha: GO999_10960; sarcosine oxidase, subunit beta: GO999_10970; sarcosine oxidase, subunit delta: GO999_10965; sarcosine oxidase, subunit gamma: GO999_10955. Alternatively: Sarcosine + Tetrahydrofolate + Oxygen <=> Glycine + 5,10-Methylenetetrahydrofolate + Hydrogen peroxide (R12967, EC 1.5.3.24). Catalysed by sarcosine oxidase, subunit alpha: GO999_10960; sarcosine oxidase, subunit beta: GO999_10970; sarcosine oxidase, subunit delta: GO999_10965; sarcosine oxidase, subunit gamma: GO999_10955.
4. Glycine <=> L-Serine. Reaction R00945 (GO999_12930), as in step 1 of reaction sequence 70.
5. L-Serine <=> Pyruvate. L-Serine <=> Pyruvate + Ammonia (R00220, EC 4.3.1.17, 4.3.1.19). Catalysed by L-serine dehydratase: GO999_00770; threonine dehydratase: GO999_11670, ilvA (GO999_14420).

[Reaction sequence 82]
1. L-Ornithine <=> L-Glutamate 5-semialdehyde. L-Ornithine + 2-Oxoglutarate <=> L-Glutamate 5-semialdehyde + L-Glutamate (R00667, EC 2.6.1.13). Catalysed by ornithine--oxo-acid transaminase: rocD (GO999_15880).
2. L-Glutamate 5-semialdehyde <=> (S)-1-Pyrroline-5-carboxylate. L-Glutamate 5-semialdehyde <=> (S)-1-Pyrroline-5-carboxylate + H2O (R03314). Non-enzymatic.
3. (S)-1-Pyrroline-5-carboxylate <=> L-Proline. L-Proline + NAD+ <=> (S)-1-Pyrroline-5-carboxylate + NADH + H+ (R01248, EC 1.5.1.2). Catalysed by pyrroline-5-carboxylate reductase: GO999_03550. Alternatively: Reaction R01251 (GO999_03550), as in step 4 of reaction sequence 50.
4. L-Proline <=> (S)-1-Pyrroline-5-carboxylate. Reaction R01253 (putA), as in step 1 of reaction sequence 58.

[Reaction sequence 83 (genes listed for only part of it)]
1. L-Glutamate <=> 4-Aminobutanoate. Reaction R00261. No gene is listed for this step.
2. 4-Aminobutanoate <=> Succinate semialdehyde. 4-Aminobutanoate + 2-Oxoglutarate <=> Succinate semialdehyde + L-Glutamate (R01648, EC 2.6.1.19). Catalysed by 4-aminobutyrate aminotransferase: gabT (GO999_16560).
3. Succinate semialdehyde <=> Succinate. Succinate semialdehyde + NAD+ + H2O <=> Succinate + NADH + H+ (R00713, EC 1.2.1.16). Catalysed by succinate-semialdehyde dehydrogenase / glutarate-semialdehyde dehydrogenase: GO999_16565, GO999_21940, GO999_24200. Alternatively: Succinate semialdehyde + NADP+ + H2O <=> Succinate + NADPH + H+ (R00714, EC 1.2.1.16, 1.2.1.79). Catalysed by succinate-semialdehyde dehydrogenase / glutarate-semialdehyde dehydrogenase: GO999_16565, GO999_21940, GO999_24200.

[Reaction sequence 84 (genes listed for only part of it)]
1. L-Methionine <=> S-Adenosyl-L-methionine. Orthophosphate + Diphosphate + S-Adenosyl-L-methionine <=> ATP + L-Methionine + H2O (R00177, EC 2.5.1.6). Catalysed by S-adenosylmethionine synthetase: GO999_16010.
2. S-Adenosyl-L-methionine <=> S-Adenosyl-L-homocysteine. S-Adenosyl-L-methionine + DNA cytosine <=> S-Adenosyl-L-homocysteine + 5-Methylcytosine in DNA (R04858, EC 2.1.1.37). Catalysed by DNA (cytosine-5)-methyltransferase 1: dcm (GO999_04580).
3. S-Adenosyl-L-homocysteine <=> L-Homocysteine. S-Adenosyl-L-homocysteine + H2O <=> Adenosine + L-Homocysteine (R00192, EC 3.13.2.1). Catalysed by adenosylhomocysteinase: GO999_16235.
4. L-Serine + L-Homocysteine <=> L-Cystathionine. Reaction R01290. No gene is listed for this step.

[Reaction sequence 85 (genes listed for only part of it)]
1. Tetrahydrofolate <=> 5,10-Methylenetetrahydrofolate. Reaction R00945 (GO999_12930), as in step 1 of reaction sequence 70.
2. 5,10-Methylenetetrahydrofolate <=> 5,10-Methenyltetrahydrofolate. 5,10-Methylenetetrahydrofolate + NADP+ <=> 5,10-Methenyltetrahydrofolate + NADPH (R01220, EC 1.5.1.5). Catalysed by methylenetetrahydrofolate dehydrogenase (NADP+) / methenyltetrahydrofolate cyclohydrolase: folD (GO999_07750).
3. 5,10-Methenyltetrahydrofolate <=> 10-Formyltetrahydrofolate. 5,10-Methenyltetrahydrofolate + H2O <=> 10-Formyltetrahydrofolate + H+ (R01655, EC 3.5.4.9). Catalysed by methylenetetrahydrofolate dehydrogenase (NADP+) / methenyltetrahydrofolate cyclohydrolase: folD.
4. 10-Formyltetrahydrofolate <=> Tetrahydrofolate. Reaction R00943. No gene is listed for this step.

[Reaction sequence 86 (genes listed for only part of it)]
1. Pyruvate <=> (R)-2-Methylmalate. Reaction R07399. No gene is listed for this step.
2. (R)-2-Methylmalate <=> 2-Methylmaleate. (R)-2-Methylmalate <=> 2-Methylmaleate + H2O (R03896, EC 4.2.1.35). Catalysed by 3-isopropylmalate/(R)-2-methylmalate dehydratase large subunit: leuC; 3-isopropylmalate/(R)-2-methylmalate dehydratase small subunit: leuD.
3. 2-Methylmaleate <=> D-erythro-3-Methylmalate. 2-Methylmaleate + H2O <=> D-erythro-3-Methylmalate (R03898, EC 4.2.1.35). Catalysed by 3-isopropylmalate/(R)-2-methylmalate dehydratase large subunit: leuC; 3-isopropylmalate/(R)-2-methylmalate dehydratase small subunit: leuD.
4. D-erythro-3-Methylmalate <=> 2-Oxobutanoate. 2-Oxobutanoate + CO2 + NADH + H+ <=> D-erythro-3-Methylmalate + NAD+ (R00994, EC 1.1.1.85). Catalysed by 3-isopropylmalate dehydrogenase: leuB, GO999_23610.

[Reaction sequence 87 (genes listed for only part of it)]
1. UDP-glucose <=> UDP-glucuronate. UDP-glucose + H2O + 2 NAD+ <=> UDP-glucuronate + 2 NADH + 2 H+ (R00286, EC 1.1.1.22). Catalysed by UDPglucose 6-dehydrogenase: GO999_11845.
2. UDP-glucuronate <=> UDP-L-Ara4O. Reaction R07658. No gene is listed for this step.
3. UDP-L-Ara4O <=> UDP-L-Ara4N. Reaction R07659. No gene is listed for this step.
4. UDP-L-Ara4N <=> UDP-L-Ara4FN. Reaction R07660. No gene is listed for this step.
5. UDP-L-Ara4FN <=> Undecaprenyl phosphate alpha-L-Ara4FN. UDP-L-Ara4FN + di-trans,poly-cis-Undecaprenyl phosphate <=> Undecaprenyl phosphate alpha-L-Ara4FN + UDP (R07661, EC 2.4.2.53). Catalysed by undecaprenyl-phosphate 4-deoxy-4-formamido-L-arabinose transferase: GO999_09800.
6. Undecaprenyl phosphate alpha-L-Ara4FN <=> Undecaprenyl phosphate alpha-L-Ara4N. Undecaprenyl phosphate alpha-L-Ara4FN + H2O <=> Undecaprenyl phosphate alpha-L-Ara4N + Formate (R07662, EC 3.5.1.-). Catalysed by undecaprenyl phosphate-alpha-L-ara4FN deformylase: GO999_09815.

[Reaction sequence 88 (genes listed for only part of it)]
1. 5-(2-Hydroxyethyl)-4-methylthiazole <=> 4-Methyl-5-(2-phosphooxyethyl)thiazole. Reaction R04448. No gene is listed for this step.
2. New starting compound: 4-Amino-5-hydroxymethyl-2-methylpyrimidine <=> 4-Amino-2-methyl-5-(phosphooxymethyl)pyrimidine. ATP + 4-Amino-5-hydroxymethyl-2-methylpyrimidine <=> ADP + 4-Amino-2-methyl-5-(phosphooxymethyl)pyrimidine (R03471, EC 2.7.1.49). Catalysed by hydroxymethylpyrimidine/phosphomethylpyrimidine kinase: thiD.
3. 4-Amino-2-methyl-5-(phosphooxymethyl)pyrimidine <=> 4-Amino-5-hydroxymethyl-2-methylpyrimidine diphosphate. Reaction R04509 (thiD), as in step 7 of reaction sequence 74.
4. 4-Amino-5-hydroxymethyl-2-methylpyrimidine diphosphate + 4-Methyl-5-(2-phosphooxyethyl)thiazole <=> Thiamin monophosphate. 4-Amino-5-hydroxymethyl-2-methylpyrimidine diphosphate + 4-Methyl-5-(2-phosphooxyethyl)thiazole <=> Diphosphate + Thiamin monophosphate (R03223, EC 2.5.1.3). Catalysed by thiamine-phosphate pyrophosphorylase: GO999_16155.

[Reaction sequence 89 (genes listed for only part of it)]
1. Dimethylallyl diphosphate + Isopentenyl diphosphate <=> Geranyl diphosphate. Dimethylallyl diphosphate + Isopentenyl diphosphate <=> Diphosphate + Geranyl diphosphate (R01658, EC 2.5.1.1). Catalysed by farnesyl diphosphate synthase: GO999_05755.
2. Geranyl diphosphate + Isopentenyl diphosphate <=> trans,trans-Farnesyl diphosphate. Geranyl diphosphate + Isopentenyl diphosphate <=> Diphosphate + trans,trans-Farnesyl diphosphate (R02003, EC 2.5.1.10). Catalysed by farnesyl diphosphate synthase: GO999_05755.
3. trans,trans-Farnesyl diphosphate + Isopentenyl diphosphate <=> Geranylgeranyl diphosphate. Reaction R02061. No gene is listed for this step.

[Reaction sequence 90 (genes listed for only part of it)]
1. D-Galactose <=> alpha-D-Galactose (R10619, EC 5.1.3.3). Catalysed by aldose 1-epimerase: GO999_03180, GO999_11055.
2. alpha-D-Galactose <=> alpha-D-Galactose 1-phosphate. Reaction R01092. No gene is listed for this step.
3. alpha-D-Galactose 1-phosphate + UDP-glucose <=> UDP-alpha-D-galactose + D-Glucose 1-phosphate. Reaction R00955. No gene is listed for this step.
4. UDP-alpha-D-galactose <=> UDP-glucose. UDP-glucose <=> UDP-alpha-D-galactose (R00291, EC 5.1.3.2). Catalysed by UDP-glucose 4-epimerase: galE (GO999_19540).

[Reaction sequence 91 (genes listed for only part of it)]
1. Pectin <=> Pectate. Pectin + n H2O <=> n Methanol + Pectate (R02362, EC 3.1.1.11). Catalysed by pectinesterase: GO999_22790.
2. Pectate <=> Digalacturonate. Pectate + H2O <=> Digalacturonate + Pectate (R02360, EC 3.2.1.15). Catalysed by polygalacturonase: GO999_18430.
3. Digalacturonate <=> D-Galacturonate. Reaction R07413. No gene is listed for this step.

[Reaction sequence 92 (genes listed for only part of it)]
1. S,S-Dimethyl-beta-propiothetin <=> 3-(Methylthio)propanoate. Reaction R10333. No gene is listed for this step.
2. 3-(Methylthio)propanoate <=> 3-(Methylthio)propanoyl-CoA. ATP + 3-(Methylthio)propanoate + CoA <=> AMP + Diphosphate + 3-(Methylthio)propanoyl-CoA (R10820, EC 6.2.1.44). Catalysed by 3-(methylthio)propionyl---CoA ligase: GO999_08380.
3. 3-(Methylthio)propanoyl-CoA <=> 3-(Methylthio)acryloyl-CoA. 3-(Methylthio)propanoyl-CoA + Acceptor <=> 3-(Methylthio)acryloyl-CoA + Reduced acceptor (R11130, EC 1.3.99.41). Catalysed by 3-(methylsulfanyl)propanoyl-CoA dehydrogenase: GO999_11785, GO999_14300.
4. 3-(Methylthio)acryloyl-CoA <=> Methanethiol + Acetaldehyde. Reaction R10936. No gene is listed for this step.

[Further reactions]
- 3-Oxopropanoate <=> 3-Hydroxypropanoate. 3-Hydroxypropanoate + NADP+ <=> 3-Oxopropanoate + NADPH + H+ (R09289, EC 1.1.1.-). Catalysed by 3-hydroxypropanoate dehydrogenase: GO999_11460; 3-hydroxy acid dehydrogenase / malonic semialdehyde reductase: GO999_12925.
- 3-Hydroxypropionyl-CoA <=> Propenoyl-CoA. 3-Hydroxypropionyl-CoA <=> Propenoyl-CoA + H2O (R03045, EC 4.2.1.17). Catalysed by enoyl-CoA hydratase: GO999_02570.
- Propenoyl-CoA <=> Propanoyl-CoA. Propanoyl-CoA + NADP+ <=> Propenoyl-CoA + NADPH + H+ (R00919, EC 1.3.1.-). Catalysed by acrylyl-CoA reductase (NADPH): GO999_02470.
- 3-Oxo-OPC8-CoA <=> OPC6-CoA. OPC6-CoA + Acetyl-CoA <=> CoA + 3-Oxo-OPC8-CoA (R07891, EC 2.3.1.16). Catalysed by acetyl-CoA acyltransferase: GO999_14290.
- 3-Oxo-OPC6-CoA <=> OPC4-CoA. OPC4-CoA + Acetyl-CoA <=> CoA + 3-Oxo-OPC6-CoA (R07895, EC 2.3.1.16). Catalysed by acetyl-CoA acyltransferase: GO999_14290.
- 3-Oxo-OPC4-CoA <=> (+)-7-Isojasmonic acid CoA. (+)-7-Isojasmonic acid CoA + Acetyl-CoA <=> CoA + 3-Oxo-OPC4-CoA (R07899, EC 2.3.1.16). Catalysed by acetyl-CoA acyltransferase: GO999_14290.
- Acetoacetyl-CoA <=> (R)-3-Hydroxybutanoyl-CoA. (R)-3-Hydroxybutanoyl-CoA + NADP+ <=> Acetoacetyl-CoA + NADPH + H+ (R01977, EC 1.1.1.36). Catalysed by acetoacetyl-CoA reductase: GO999_07945.
- 2-Oxoglutarate <=> L-Glutamate. L-Glutamate + NADP+ + H2O <=> 2-Oxoglutarate + Ammonia + NADPH + H+ (R00248, EC 1.4.1.13, 1.4.1.3). Catalysed by glutamate dehydrogenase (NAD(P)+): GO999_14265; glutamate synthase (NADPH) large chain: GO999_02090; glutamate synthase (NADPH) small chain: gltD (GO999_02095).
- D-Erythrose 4-phosphate + Glycerone phosphate <=> Sedoheptulose 1,7-bisphosphate. Sedoheptulose 1,7-bisphosphate <=> Glycerone phosphate + D-Erythrose 4-phosphate (R01829, EC 4.1.2.13). Catalysed by fructose-bisphosphate aldolase, class II: GO999_13755.
- 5'-Methylthioadenosine <=> 5-Methylthio-D-ribose. 5'-Methylthioadenosine + H2O <=> Adenine + 5-Methylthio-D-ribose (R01401, EC 3.2.2.9). Catalysed by adenosylhomocysteine nucleosidase: GO999_00380.
- 5'-Methylthioadenosine <=> S-Methyl-5-thio-D-ribose 1-phosphate. 5'-Methylthioadenosine + Orthophosphate <=> Adenine + S-Methyl-5-thio-D-ribose 1-phosphate (R01402, EC 2.4.2.28). Catalysed by purine-nucleoside/S-methyl-5'-thioadenosine phosphorylase / adenosine deaminase: pgeF.
- 4-Methylthio-2-oxobutanoic acid <=> L-Methionine. 4-Methylthio-2-oxobutanoic acid + L-Glutamate <=> L-Methionine + 2-Oxoglutarate (R07396, EC 2.6.1.57). Catalysed by aromatic-amino-acid transaminase: GO999_11435.
- Geranylgeranyl diphosphate <=> Prephytoene diphosphate. 2 Geranylgeranyl diphosphate <=> Diphosphate + Prephytoene diphosphate (R02065, EC 2.5.1.32). Catalysed by 15-cis-phytoene synthase: hpnD (GO999_08125).
- Prephytoene diphosphate <=> 15-cis-Phytoene. Prephytoene diphosphate <=> Diphosphate + 15-cis-Phytoene (R04218, EC 2.5.1.32). Catalysed by 15-cis-phytoene synthase: hpnD.
- trans-Anhydromevalonate 5-phosphate <=> Isopentenyl phosphate. trans-Anhydromevalonate 5-phosphate <=> Isopentenyl phosphate + CO2 (R12895, EC 4.1.1.126). Catalysed by flavin prenyltransferase: GO999_02400.
- Phosphoenolpyruvate <=> Pyruvate. ATP + Pyruvate <=> ADP + Phosphoenolpyruvate (R00200, EC 2.7.1.40). Catalysed by pyruvate kinase: pyk (GO999_13760), pyk (GO999_21135).
- 5-Methylphenazine-1-carboxylate <=> Pyocyanine. 5-Methylphenazine-1-carboxylate + NADH + Oxygen <=> Pyocyanine + NAD+ + CO2 + H2O (R11346, EC 1.14.13.218). Catalysed by 5-methylphenazine-1-carboxylate 1-monooxygenase: GO999_24170.

This pathway is Metabolic pathways - Ralstonia nicotianae.
KEGG pathway rnc01100
